Inositol phosphate metabolism in an organism or community that the file does not name
Subsystem of SRR9220606.asm1 (Gibbons-Lab/2021_microbiome_course_data), a genome-scale metabolic model of an organism or community that the file does not name. It holds 3 reactions and 3 genes.
The model file names no subsystems; reactions are grouped by the subsystem or pathway that their identifiers have in BiGG, VMH, KEGG or MetaCyc, so a group may be only a fragment of its pathway.

1. Myo Inositol 1 phosphate synthase, EC 5.5.1.4
   D-Glucose 6-phosphate -> 1D-myo-Inositol 1-phosphate  (cytosol)
   Genes: k141_576_35
   MetaNetX MNXR101571

2. 1D-myo-inositol-3-phosphate lyase (isomerizing), EC 5.5.1.4
   D-Glucose 6-phosphate <-> 1D-myo-Inositol 3-phosphate  (cytosol)
   Rhea 10716, 10717; KEGG R07324; MetaNetX MNXR101575

3. 1D-myo-Inositol 3-phosphate phosphohydrolase, EC 3.1.3.25
   H2O + 1D-myo-Inositol 3-phosphate -> Myo-Inositol + Phosphate  (cytosol)
   Genes: k141_575_66 or k141_807_97
   Rhea 30739, 30740; KEGG R01187; MetaNetX MNXR101574